Mergem of iBsu1103v2 translated to bigg (mergem v1.1.0) (felipeg210303/Bacillus_GEMs_Paper): Carotenoid biosynthesis
Organism: an organism or community that the file does not name
3 reactions and 1 gene.
The model file names no subsystems; reactions are grouped by the subsystem or pathway that their identifiers have in BiGG, VMH, KEGG or MetaCyc, so a group may be only a fragment of its pathway.

1. Geranylgeranyl-diphosphategeranylgeranyl-diphosphate (PHYTES), EC 2.5.1.32
   2 Geranylgeranyl diphosphate -> PPi_H2O7P2 + Prephytoene diphosphate  (cytosol)
   Genes: peg.1080

2. prephytoene diphosphate:geranylgeranyl-diphosphate (rxn05031), EC 2.5.1.32
   Prephytoene diphosphate -> PPi_H2O7P2 + Phytoene_C40H64  (cytosol)
   Genes: peg.1080

3. prephytoene diphosphate:geranylgeranyl-diphosphate (rxn02945), EC 2.5.1.32
   Prephytoene diphosphate -> PPi_H2O7P2 + 15-cis-Phytoene  (cytosol)
   Genes: peg.1080